One subsystem of 1321780.0 (lanl/friendlyNets), a genome-scale metabolic model of Mitsuokella sp. oral taxon 131: 8 reactions and 7 genes.
The model file names no subsystems; reactions are grouped by the subsystem or pathway that their identifiers have in BiGG, VMH, KEGG or MetaCyc, so a group may be only a fragment of its pathway.

reaction | equation | compartment | EC | gene rule | PMID
ATP:alpha-D-glucose-1-phosphate adenylyltransferase | ATP + Glucose-1-phosphate → ADPglucose + PPi | cytosol | 2.7.7.27 | ERL03447.1 and ERL03448.1 | -
alpha,alpha-Trehalose-6-phosphate phosphoglucohydrolase | Trehalose 6-phosphate + H2O ⇌ D-glucose-6-phosphate + D-Glucose | cytosol | 3.2.1.122, 3.2.1.93 | ERL05504.1 | -
Amylomaltase (maltotetraose) | Maltose + Maltotetraose ⇌ D-Glucose + Maltopentaose | cytosol | 2.4.1.25, 2.4.1.8, 3.2.1.20 | ERL03452.1 | -
Maltose:phosphate 1-beta-D-glucosyltransferase | Phosphate + Maltose ⇌ beta-D-Glucose 1-phosphate + D-Glucose | cytosol | 2.4.1.8 | ERL03449.1 | -
Amylomaltase (maltopentaose) | Maltose + Maltopentaose ⇌ Maltohexaose + D-Glucose | cytosol | 2.4.1.25, 2.4.1.8, 3.2.1.20 | ERL03452.1 | -
Amylomaltase (maltotriose) | Amylotriose + Maltose ⇌ D-Glucose + Maltotetraose | cytosol | 2.4.1.25, 2.4.1.8, 3.2.1.20 | ERL03452.1 | -
Maltodextrin glucosidase (maltotriose) | H2O + Amylotriose ⇌ D-Glucose + Maltose | cytosol | 2.4.1.8, 3.2.1.20 | ERL25152.1 | -
maltose glucohydrolase | H2O + Maltose → 2 D-Glucose | cytosol | 3.2.1.20 | ERL05458.1 or ERL25152.1 | -

Subsystem: Starch and sucrose metabolism